Fatty acid biosynthesis in Homo sapiens
Subsystem of blankName (saracardoso/Metabolic_Models), a genome-scale metabolic model of Homo sapiens. It holds 62 reactions and 22 genes.

reaction | equation | compartment | EC | gene rule | PMID
MAR00709 | H2O + palmitoyl-CoA => CoA + H+ + palmitate | peroxisome | 3.1.2.2, 3.1.2.22 | ACOT7 or ACOT2 or PPT1 or BAAT or ACOT4 or ACOT1 or ACOT6 or PPT2 or EGFL8 | 10092594, 6151837 Closed in the default model.
MAR02172 | dodecanoyl-[ACP] + H2O => [ACP] + H+ + lauric acid | cytosol | 3.1.2.14, 3.1.2.21 | OLAH or FASN | - Closed in the default model.
MAR02150 | [ACP] + acetyl-CoA => acetyl-[ACP] + CoA | cytosol | 2.3.1.85 | FASN | 11750882, 4452359, 6137188, 7567999, 7834997, 8962082 Closed in the default model.
MAR02151 | [ACP] + malonyl-CoA => CoA + malonyl-[ACP] | cytosol | 2.3.1.85, 2.3.1.39 | MCAT or FASN | 11750882, 12882974, 4452359, 6137188, 7567999, 7834997, 8962082 Closed in the default model.
3-Oxoacyl-Acp Synthase, Mitochondrial Polyunsaturated Fatty Acid Biosynthesis | H+ + hexadecanoyl-[ACP] + malonyl-[ACP] => [ACP] + CO2 + 3-Oxostearoyl-ACP | cytosol | 2.3.1.85 | OXSM | 11750882, 4452359, 6137188, 7567999, 7834997, 8962082 Closed in the default model.
Fatty Acid Synthase Polyunsaturated Fatty Acid Biosynthesis | H+ + NADPH + 3-Oxostearoyl-ACP => NADP+ + 3-Hydroxystearoyl-ACP | cytosol | 2.3.1.85 | FASN | 11750882, 4452359, 6137188, 7567999, 7834997, 8962082 Closed in the default model.
Fatty Acid Synthase Polyunsaturated Fatty Acid Biosynthesis | 3-Hydroxystearoyl-ACP => H2O + (2E)-Octadecenoyl-ACP | cytosol | 2.3.1.85 | FASN | 7567999 Closed in the default model.
Fatty Acid Synthase Polyunsaturated Fatty Acid Biosynthesis | H+ + NADPH + (2E)-Octadecenoyl-ACP => NADP+ + Stearoyl-ACP | cytosol | 2.3.1.85 | FASN | 7567999 Closed in the default model.
Oleoyl-Acp Hydrolase | H2O + Stearoyl-ACP => [ACP] + H+ + stearate | cytosol | 2.3.1.85 | OLAH | 7567999 Closed in the default model.
MAR02177 | H2O + tetradecanoyl-[ACP] => [ACP] + H+ + myristic acid | cytosol | 3.1.2.14, 2.3.1.85 | OLAH or FASN | - Closed in the default model.
MAR02182 | H2O + hexadecanoyl-[ACP] => [ACP] + H+ + palmitate | cytosol | 3.1.2.14, 2.3.1.85 | OLAH or FASN | 7567999 Closed in the default model.
Fas180 | 3 H+ + malonyl-CoA + 2 NADPH + palmitate => CO2 + CoA + H2O + 2 NADP+ + stearate | cytosol | 2.7.1.91 | - | 22041191 Closed in the default model.
MAR02248 | H2O + tridecanoyl-[ACP] => [ACP] + H+ + tridecylic acid | cytosol | 3.1.2.14, 2.3.1.85 | OLAH or FASN | - Closed in the default model.
MAR02253 | H2O + pentadecanoyl-[ACP] => [ACP] + H+ + pentadecylic acid | cytosol | 3.1.2.14, 2.3.1.85 | OLAH or FASN | - Closed in the default model.
MAR02258 | H2O + heptadecanoyl-[ACP] => [ACP] + H+ + margaric acid | cytosol | 3.1.2.14, 2.3.1.85 | OLAH or FASN | - Closed in the default model.
Fatty Acyl Coenzyme A Desaturase (N-C18:2CoA -> N-C18:3CoA) | H+ + linolenoyl-CoA + NADH + O2 => (6Z,9Z,12Z,15Z)-octadecatetraenoyl-CoA + 2 H2O + NAD+ | cytosol | 1.14.19.1 | FADS2 | - Closed in the default model.
Fatty-Acyl Coenzyme A Elongation (N-C20:4CoA) | (6Z,9Z,12Z,15Z)-octadecatetraenoyl-CoA + 5 H+ + malonyl-CoA + 4 NADPH + O2 => (8Z,11Z,14Z,17Z)-eicosatetraenoyl-CoA + CO2 + CoA + 3 H2O + 4 NADP+ | cytosol | 2.3.1.86 | ELOVL5 or ELOVL4 or ELOVL6 or ELOVL2 | 11138005, 15189125 Closed in the default model.
Fatty Acyl Coenzyme A Desaturase (N-C20:4CoA -> N-C20:5CoA) | (8Z,11Z,14Z,17Z)-eicosatetraenoyl-CoA + H+ + NADH + O2 => (5Z,8Z,11Z,14Z,17Z)-eicosapentaenoyl-CoA + 2 H2O + NAD+ | cytosol | 1.14.19.1 | FADS1 | - Closed in the default model.
Fatty-Acyl Coenzyme A Elongation (N-C20:5CoA) | (5Z,8Z,11Z,14Z,17Z)-eicosapentaenoyl-CoA + 5 H+ + malonyl-CoA + 4 NADPH + O2 => (7Z,10Z,13Z,16Z,19Z)-docosapentaenoyl-CoA + CO2 + CoA + 3 H2O + 4 NADP+ | cytosol | 2.3.1.86 | ELOVL5 or ELOVL4 or ELOVL6 or ELOVL2 | 11138005, 15189125 Closed in the default model.
Fatty Acyl Coenzyme A Desaturase (N-C18:2CoA -> N-C18:3CoA) | H+ + linoleoyl-CoA + NADH + O2 => gamma-linolenoyl-CoA + 2 H2O + NAD+ | cytosol | 1.14.99.25 | FADS2 or FADS1 | - Closed in the default model.
Fatty-Acyl Coenzyme A Elongation (N-C18:3CoA) | gamma-linolenoyl-CoA + 5 H+ + malonyl-CoA + 4 NADPH + O2 => CO2 + CoA + dihomo-gamma-linolenoyl-CoA + 3 H2O + 4 NADP+ | cytosol | 2.3.1.86 | ELOVL5 or ELOVL4 or ELOVL6 or ELOVL2 | 11138005, 15189125 Closed in the default model.
Fatty Acyl Coenzyme A Desaturase (N-C20:3CoA -> N-C20:4CoA) | dihomo-gamma-linolenoyl-CoA + H+ + NADH + O2 => arachidonyl-CoA + 2 H2O + NAD+ | cytosol | 1.14.19.1 | FADS1 | - Closed in the default model.
Fatty-Acyl Coenzyme A Elongation (N-C20:4CoA) | arachidonyl-CoA + 5 H+ + malonyl-CoA + 4 NADPH + O2 => (7Z,10Z,13Z,16Z)-docosatetraenoyl-CoA + CO2 + CoA + 3 H2O + 4 NADP+ | cytosol | 2.3.1.86 | ELOVL5 or ELOVL4 or ELOVL6 or ELOVL2 | 11138005, 15189125 Closed in the default model.
Fatty Acyl Coenzyme A Desaturase (N-C22:4CoA -> N-C22:5CoA) | H+ + NADH + O2 + (7Z,10Z,13Z,16Z)-docosatetraenoyl-CoA => (4Z,7Z,10Z,13Z,16Z)-docosapentaenoyl-CoA + 2 H2O + NAD+ | peroxisome | 1.14.19.1 | - | -
Fatty Acyl Coenzyme A Desaturase (N-C22:5CoA -> N-C22:6CoA) | H+ + NADH + O2 + (7Z,10Z,13Z,16Z,19Z)-docosapentaenoyl-CoA => (4Z,7Z,10Z,13Z,16Z,19Z)-docosahexaenoyl-CoA + 2 H2O + NAD+ | peroxisome | 1.14.19.1 | - | -
Fatty Acyl Coenzyme A Synthase (N-C8:0CoA), Lumped Reaction | acetyl-CoA + 9 H+ + 3 malonyl-CoA + 6 NADPH => 3 CO2 + 3 CoA + 3 H2O + 6 NADP+ + octanoyl-CoA | cytosol | 2.3.1.86 | FASN | 11756679, 15507492, 2669958 Closed in the default model.
Fatty Acyl Coenzyme A Synthase (N-C10:0CoA) | 3 H+ + malonyl-CoA + 2 NADPH + octanoyl-CoA => CO2 + CoA + decanoyl-CoA + H2O + 2 NADP+ | cytosol | 2.3.1.86 | - | 11756679, 15507492, 2669958 Closed in the default model.
Fatty-Acyl Coenzyme A Synthase (N-C12:0CoA) | decanoyl-CoA + 3 H+ + malonyl-CoA + 2 NADPH => CO2 + CoA + H2O + lauroyl-CoA + 2 NADP+ | cytosol | 2.3.1.86 | - | 11756679, 15507492 Closed in the default model.
Fatty-Acyl Coenzyme A Synthase (N-C14:0CoA) | 3 H+ + lauroyl-CoA + malonyl-CoA + 2 NADPH => CO2 + CoA + H2O + myristoyl-CoA + 2 NADP+ | cytosol | 2.3.1.86 | - | 11756679, 15507492, 2669958 Closed in the default model.
Fatty-Acyl Coenzyme A Synthase (N-C16:0CoA) | 3 H+ + malonyl-CoA + myristoyl-CoA + 2 NADPH => CO2 + CoA + H2O + 2 NADP+ + palmitoyl-CoA | cytosol | 2.3.1.86 | - | 11756679, 15507492, 2669958 Closed in the default model.
Palmitoyl Coenzyme A Desaturase (N-C16:0CoA -> N-C16:1CoA) | H+ + NADH + O2 + palmitoyl-CoA => 2 H2O + NAD+ + palmitoleoyl-CoA | cytosol | 1.14.19.1 | SCD | 14967823
RE3241C | H+ + malonyl-CoA + palmitoleoyl-CoA => CO2 + CoA + 3-Oxo-Cis-9-Octadecenoyl Coenzyme A | cytosol | 2.3.1.16 | ELOVL5 or ELOVL4 or ELOVL6 or ELOVL2 | 10970790 Closed in the default model.
RE3242C | H+ + NADPH + 3-Oxo-Cis-9-Octadecenoyl Coenzyme A => NADP+ + 3(S)-Hydroxy-Cis-9-Octadecenoyl Coenzyme A | cytosol | 2.3.1.16 | - | 10970790 Closed in the default model.
RE3243C | 3(S)-Hydroxy-Cis-9-Octadecenoyl Coenzyme A => H2O + Trans,Cis-2,9-Octadecadienoyl Coenzyme A | cytosol | 4.2.1.17 | - | 10970790, 11567032, 2114179 Closed in the default model.
RE3244C | H+ + NADPH + Trans,Cis-2,9-Octadecadienoyl Coenzyme A => NADP+ + oleoyl-CoA | cytosol | 5.1.99.4 | - | 10970790 Closed in the default model.
Fatty Acyl Coenzyme A Desaturase (N-C18:1CoA -> N-C18:2CoA) | H+ + NADH + O2 + oleoyl-CoA => (6Z,9Z)-octadecadienoyl-CoA + 2 H2O + NAD+ | cytosol | 1.14.99.25 | FADS2 | - Closed in the default model.
Fatty-Acyl Coenzyme A Synthase (N-C18:0CoA) | 3 H+ + malonyl-CoA + 2 NADPH + palmitoyl-CoA => CO2 + CoA + H2O + 2 NADP+ + stearoyl-CoA | cytosol | 2.3.1.86 | - | 11756679, 15507492, 2669958 Closed in the default model.
Stearoyl Coenzyme A Desaturase (N-C18:0CoA -> N-C18:1CoA) | H+ + NADH + O2 + stearoyl-CoA => 2 H2O + NAD+ + oleoyl-CoA | cytosol | 1.14.19.1 | SCD | 14967823
Stearoyl Coenzyme A Desaturase (N-C18:0CoA -> N-C18:1CoA) | H+ + NADH + O2 + stearoyl-CoA => 2 H2O + NAD+ + 11-Octadecenoyl Coenzyme A | cytosol | 1.14.19.1 | SCD | 14967823
Fatty Acyl Coenzyme A Desaturase (N-C18:1CoA -> N-C18:2CoA) | H+ + NADH + O2 + 11-Octadecenoyl Coenzyme A => (6Z,9Z)-octadecadienoyl-CoA + 2 H2O + NAD+ | cytosol | 1.14.19.1 | FADS2 | -
Stearoyl Coenzyme A Desaturase (N-C18:0CoA -> N-C18:1CoA) | H+ + NADH + O2 + stearoyl-CoA => (2E)-octadecenoyl-CoA + 2 H2O + NAD+ | cytosol | 1.14.19.1 | SCD | 14967823
Fatty Acyl Coenzyme A Desaturase (N-C18:1CoA -> N-C18:2CoA) | (2E)-octadecenoyl-CoA + H+ + NADH + O2 => (6Z,9Z)-octadecadienoyl-CoA + 2 H2O + NAD+ | cytosol | 1.14.99.25 | FADS2 | - Closed in the default model.
Desaturation of Myristic Acid to 9-Tetradecenoic Acid | H+ + myristoyl-CoA + NADH + O2 => 2 H2O + NAD+ + Tetradecenoyl Coenzyme A (N-C14:1) | cytosol | 1.14.19.1 | FADS2 | - Closed in the default model.
B-Ketoacyl Synthetase (Palmitate, N-C16:0) | acetyl-CoA + 20 H+ + 7 malonyl-CoA + 14 NADPH => 7 CO2 + 8 CoA + 6 H2O + 14 NADP+ + palmitate | cytosol | 2.3.1.85 | - | 11756679, 15507492, 2669958 Closed in the default model.
(3R)-3-Hydroxytetradecanoyl-[Acyl-Carrier-Protein]:NADP+ Oxidoreductase Fatty Acid Biosynthesis | HMA + NADP+ => 3-oxotetradecanoyl-[ACP] + H+ + NADPH | cytosol | 2.3.1.85 | FASN | 11750882, 4452359, 6137188, 7567999, 7834997, 8962082 Closed in the default model.
RE0569E | H+ + malonyl-CoA + eicosanoyl-CoA => CO2 + CoA + 3-oxodocosanoyl-CoA | extracellular | - | LOXL2 | 10479480 Closed in the default model.
RE3241R | H+ + malonyl-CoA + palmitoleoyl-CoA => CO2 + CoA + 3-Oxo-Cis-9-Octadecenoyl Coenzyme A | endoplasmic reticulum | 2.3.1.16 | ELOVL5 or ELOVL1 or ELOVL6 or ELOVL2 | 10970790
RE3242R | H+ + NADPH + 3-Oxo-Cis-9-Octadecenoyl Coenzyme A <=> NADP+ + 3(S)-Hydroxy-Cis-9-Octadecenoyl Coenzyme A | endoplasmic reticulum | 4.2.1.17 | ELOVL1 | 10970790
RE3243R | 3(S)-Hydroxy-Cis-9-Octadecenoyl Coenzyme A <=> H2O + Trans,Cis-2,9-Octadecadienoyl Coenzyme A | endoplasmic reticulum | 4.2.1.17 | ELOVL1 | 10970790, 11567032, 2114179
RE3244R | H+ + NADPH + Trans,Cis-2,9-Octadecadienoyl Coenzyme A <=> NADP+ + oleoyl-CoA | endoplasmic reticulum | - | ELOVL1 | 10970790
RE3224R | H+ + malonyl-CoA + oleoyl-CoA => CO2 + CoA + 3-oxo-11-cis-eicosenoyl-CoA | endoplasmic reticulum | - | ELOVL5 or ELOVL1 or ELOVL6 or ELOVL2 | 10970790
RE3227R | H+ + NADPH + 3-oxo-11-cis-eicosenoyl-CoA <=> NADP+ + 3(S)-hydroxy-11-cis-eicosenoyl-CoA | endoplasmic reticulum | - | ELOVL1 | 10970790
RE3228R | 3(S)-hydroxy-11-cis-eicosenoyl-CoA <=> H2O + trans,cis-2,11-eicosadienoyl-CoA | endoplasmic reticulum | - | ELOVL1 | 10970790
RE3229R | H+ + NADPH + trans,cis-2,11-eicosadienoyl-CoA <=> (11Z)-eicosenoyl-CoA + NADP+ | endoplasmic reticulum | - | ELOVL1 | 10970790
RE3225R | (11Z)-eicosenoyl-CoA + H+ + malonyl-CoA => CO2 + CoA + 3-oxo-13cis-docosenoyl-CoA | endoplasmic reticulum | - | ELOVL5 or ELOVL1 or ELOVL6 or ELOVL2 | 10970790
RE3230R | H+ + NADPH + 3-oxo-13cis-docosenoyl-CoA <=> NADP+ + 3(S)-hydroxy-13-cis-docosenoyl-CoA | endoplasmic reticulum | - | ELOVL1 | 10970790
RE3231R | 3(S)-hydroxy-13-cis-docosenoyl-CoA <=> H2O + trans,cis-2,13-docosadienoyl-CoA | endoplasmic reticulum | - | ELOVL1 | 10970790
RE3232R | H+ + NADPH + trans,cis-2,13-docosadienoyl-CoA <=> (13Z)-docosenoyl-CoA + NADP+ | endoplasmic reticulum | - | ELOVL1 | 10970790
RE3226R | (13Z)-docosenoyl-CoA + H+ + malonyl-CoA => CO2 + CoA + 3-oxo-cis-15-tetracosaenoyl-CoA | endoplasmic reticulum | - | ELOVL5 or ELOVL1 or ELOVL6 or ELOVL2 | 10970790
RE3234R | H+ + NADPH + 3-oxo-cis-15-tetracosaenoyl-CoA <=> NADP+ + 3(S)-hydroxy-cis-15-tetracosaenoyl-CoA | endoplasmic reticulum | 1.1.1.35 | ELOVL1 | 10970790
RE3235R | 3(S)-hydroxy-cis-15-tetracosaenoyl-CoA <=> H2O + trans,cis-2,15-tetracosadienoyl-CoA | endoplasmic reticulum | 1.1.1.35 | ELOVL1 | 10970790
RE3236R | H+ + NADPH + trans,cis-2,15-tetracosadienoyl-CoA <=> (15Z)-tetracosenoyl-CoA + NADP+ | endoplasmic reticulum | - | ELOVL1 | 10970790